Pathway: Biosynthesis of secondary metabolites - Crateriforma conspicua (part 2 of 2)
KEGG pathway ccop01110
Organism: Crateriforma conspicua (Prokaryotes > Bacteria > Planctomycetota > Crateriforma)
The steps and any description are KEGG's general ones. This genome's genes are matched to them by orthology.

## Further reactions
  trans,trans-Farnesyl diphosphate <=> di-trans,poly-cis-Undecaprenyl diphosphate. trans,trans-Farnesyl diphosphate + 8 Isopentenyl diphosphate <=> di-trans,poly-cis-Undecaprenyl diphosphate + 8 Diphosphate (R06447, EC 2.5.1.31). Catalysed by undecaprenyl diphosphate synthase: Mal65_32670.
  trans,trans-Farnesyl diphosphate <=> all-trans-Octaprenyl diphosphate. trans,trans-Farnesyl diphosphate + 5 Isopentenyl diphosphate <=> all-trans-Octaprenyl diphosphate + 5 Diphosphate (R09248, EC 2.5.1.90). Catalysed by octaprenyl-diphosphate synthase: ispB (Mal65_31730).
  Acyl-carrier protein + Malonyl-CoA <=> Malonyl-[acyl-carrier protein]. Malonyl-CoA + Acyl-carrier protein <=> CoA + Malonyl-[acyl-carrier protein] (R01626, EC 2.3.1.39). Catalysed by [acyl-carrier-protein] S-malonyltransferase: fabD (Mal65_44300).
  Acetyl-CoA <=> Malonyl-CoA. ATP + Acetyl-CoA + HCO3- <=> ADP + Orthophosphate + Malonyl-CoA (R00742, EC 6.4.1.2). Catalysed by acetyl-CoA carboxylase, biotin carboxylase subunit: accC (Mal65_36950); acetyl-CoA carboxylase carboxyl transferase subunit alpha: accA (Mal65_46520); acetyl-CoA carboxylase carboxyl transferase subunit beta: accD (Mal65_12570); acetyl-CoA carboxylase biotin carboxyl carrier protein: accB (Mal65_36960).
  Acetaldehyde <=> Acetate. Acetaldehyde + NAD+ + H2O <=> Acetate + NADH + H+ (R00710, EC 1.2.1.3). Catalysed by aldehyde dehydrogenase (NAD+): puuC (Mal65_42090), feaB (Mal65_52180).
  Acetate <=> Acetyl-CoA. ATP + Acetate + CoA <=> AMP + Diphosphate + Acetyl-CoA (R00235, EC 6.2.1.1). Catalysed by acetyl-CoA synthetase: acsA_1 (Mal65_23970).
  cis-beta-D-Glucosyl-2-hydroxycinnamate <=> cis-2-Hydroxycinnamate. cis-beta-D-Glucosyl-2-hydroxycinnamate + H2O <=> cis-2-Hydroxycinnamate + D-Glucose (R04998, EC 3.2.1.21). Catalysed by beta-glucosidase: bglX (Mal65_26020).
  Malonyl-CoA <=> Dodecanoyl-[acyl-carrier protein]. Malonyl-CoA + Acetyl-CoA <=> Dodecanoyl-[acyl-carrier protein] (R11671). Catalysed by 3-oxoacyl-[acyl-carrier protein] reductase: ycdF_1 (Mal65_04900), fabG_1 (Mal65_06880), fabG_3 (Mal65_15800), fabG_5 (Mal65_22000), fabG_6 (Mal65_29880), fabG_8 (Mal65_43070), fabG_9 (Mal65_44310); enoyl-[acyl-carrier protein] reductase I: fabI_1 (Mal65_09580), fabI_2 (Mal65_30400); [acyl-carrier-protein] S-malonyltransferase: fabD.
  L-Aspartate <=> Oxaloacetate. L-Aspartate + 2-Oxoglutarate <=> Oxaloacetate + L-Glutamate (R00355, EC 2.6.1.1). Catalysed by aspartate aminotransferase: Mal65_26450.
  Pyruvate <=> Phosphoenolpyruvate. ATP + Pyruvate <=> ADP + Phosphoenolpyruvate (R00200, EC 2.7.1.40). Catalysed by pyruvate kinase: pyk_1 (Mal65_47080), pyk_2 (Mal65_48110).
  Pyruvate <=> Acetyl-CoA. Pyruvate + CoA + NAD+ <=> Acetyl-CoA + CO2 + NADH + H+ (R00209, EC 1.2.1.104). Catalysed by pyruvate dehydrogenase E1 component: aceE (Mal65_25450); dihydrolipoyl dehydrogenase: lpdA, lpd; pyruvate dehydrogenase E2 component (dihydrolipoyllysine-residue acetyltransferase): pdhC (Mal65_25440).
  Pyruvate <=> Acetyl-CoA. 2 Reduced ferredoxin + Acetyl-CoA + CO2 + 2 H+ <=> 2 Oxidized ferredoxin + Pyruvate + CoA (R01196, EC 1.2.7.1, 1.2.7.11). Catalysed by 2-oxoglutarate/2-oxoacid ferredoxin oxidoreductase subunit alpha: korA (Mal65_28100); 2-oxoglutarate/2-oxoacid ferredoxin oxidoreductase subunit beta: korB (Mal65_28110); pyruvate-ferredoxin/flavodoxin oxidoreductase: nifJ_1 (Mal65_03940), nifJ_2 (Mal65_28770).
  4-Coumarate <=> 4-Hydroxystyrene. 4-Coumarate <=> 4-Hydroxystyrene + CO2 (R02952, EC 4.1.1.102). Catalysed by flavin prenyltransferase: Mal65_42770.
  Sinapyl alcohol <=> Syringyl lignin (R03919, EC 1.11.1.21). Catalysed by catalase-peroxidase: katG (Mal65_15260).
  L-Tyrosine <=> 3-(4-Hydroxyphenyl)pyruvate. L-Tyrosine + 2-Oxoglutarate <=> 3-(4-Hydroxyphenyl)pyruvate + L-Glutamate (R00734, EC 2.6.1.1, 2.6.1.57, 2.6.1.9). Catalysed by aspartate aminotransferase: Mal65_26450; histidinol-phosphate aminotransferase: hisC; aromatic-amino-acid transaminase: aspC.
  Coniferyl alcohol <=> Guaiacyl lignin (R02596, EC 1.11.1.21). Catalysed by catalase-peroxidase: katG.
  4-Coumaryl alcohol <=> p-Hydroxyphenyl lignin (R04007, EC 1.11.1.21). Catalysed by catalase-peroxidase: katG.
  Dimethylallyl diphosphate <=> tRNA containing 6-isopentenyladenosine. Dimethylallyl diphosphate + tRNA adenine <=> Diphosphate + tRNA containing 6-isopentenyladenosine (R01122, EC 2.5.1.75). Catalysed by tRNA dimethylallyltransferase: miaA (Mal65_18040).
  Dimethylallyl diphosphate <=> 1-Hydroxy-2-methyl-2-butenyl 4-diphosphate. Dimethylallyl diphosphate + 2 Oxidized ferredoxin + H2O <=> 1-Hydroxy-2-methyl-2-butenyl 4-diphosphate + 2 Reduced ferredoxin + 2 H+ (R08210, EC 1.17.7.4). Catalysed by 4-hydroxy-3-methylbut-2-en-1-yl diphosphate reductase: ispH.
  Chorismate <=> 3-[(1-Carboxyvinyl)oxy]benzoate. Chorismate <=> 3-[(1-Carboxyvinyl)oxy]benzoate + H2O (R10666, EC 4.2.1.151). Catalysed by chorismate dehydratase: mqnA (Mal65_39690).
  3-[(1-Carboxyvinyl)oxy]benzoate <=> 6-Amino-6-deoxyfutalosine. S-Adenosyl-L-methionine + 3-[(1-Carboxyvinyl)oxy]benzoate + H2O <=> 6-Amino-6-deoxyfutalosine + L-Methionine + HCO3- (R10667, EC 2.5.1.120). Catalysed by aminodeoxyfutalosine synthase: mqnE_2 (Mal65_42790).
  Dehypoxanthine futalosine <=> Cyclic dehypoxanthine futalosine. Dehypoxanthine futalosine + S-Adenosyl-L-methionine <=> Cyclic dehypoxanthine futalosine + 5'-Deoxyadenosine + L-Methionine (R08588, EC 1.21.98.1). Catalysed by cyclic dehypoxanthinyl futalosine synthase: mqnE_1 (Mal65_39680).
  Cyclic dehypoxanthine futalosine <=> 1,4-Dihydroxy-6-naphthoate. Cyclic dehypoxanthine futalosine <=> 1,4-Dihydroxy-6-naphthoate + Glycerone (R08589, EC 4.1.99.29). Catalysed by 5,8-dihydroxy-2-naphthoate synthase: mqnD (Mal65_09230).
  Menaquinone <=> Menaquinol. Menaquinone + H+ + NADH <=> Menaquinol + NAD+ (R02964, EC 1.6.5.2). Catalysed by NAD(P)H dehydrogenase (quinone): qorB_1 (Mal65_15370), qorB_2 (Mal65_31510).
  6-Amino-6-deoxyfutalosine <=> Futalosine. 6-Amino-6-deoxyfutalosine + H2O <=> Futalosine + Ammonia (R10695, EC 3.5.4.40). Catalysed by aminodeoxyfutalosine deaminase: Mal65_09670.
  Futalosine <=> Dehypoxanthine futalosine. Futalosine + H2O <=> Dehypoxanthine futalosine + Hypoxanthine (R08587, EC 3.2.2.26). Catalysed by futalosine hydrolase: mqnB (Mal65_09240).
  Phylloquinol <=> Phylloquinone. Phylloquinone + NADH + H+ <=> Phylloquinol + NAD+ (R03816, EC 1.6.5.2). Catalysed by NAD(P)H dehydrogenase (quinone): qorB_1, qorB_2.
  2-Oxoglutarate <=> Succinyl-CoA. 2 Reduced ferredoxin + Succinyl-CoA + CO2 + 2 H+ <=> 2 Oxidized ferredoxin + 2-Oxoglutarate + CoA (R01197, EC 1.2.7.11, 1.2.7.3). Catalysed by 2-oxoglutarate/2-oxoacid ferredoxin oxidoreductase subunit alpha: korA; 2-oxoglutarate/2-oxoacid ferredoxin oxidoreductase subunit beta: korB.
  2-Oxoglutarate <=> Succinyl-CoA. 2-Oxoglutarate + CoA + NAD+ <=> Succinyl-CoA + CO2 + NADH + H+ (R08549, EC 1.2.1.105). Catalysed by 2-oxoglutarate dehydrogenase E1 component: sucA (Mal65_47630); dihydrolipoyl dehydrogenase: lpdA, lpd; 2-oxoglutarate dehydrogenase E2 component (dihydrolipoamide succinyltransferase): sucB (Mal65_20190).
  L-Glutamate <=> 2-Oxoglutarate. 2 L-Glutamate + NADP+ <=> L-Glutamine + 2-Oxoglutarate + NADPH + H+ (R00114, EC 1.4.1.13). Catalysed by glutamate synthase (NADPH) large chain: gltB_1 (Mal65_42130); glutamate synthase (NADPH) small chain: gltB_2 (Mal65_42140), preT (Mal65_43940), gltD (Mal65_47700).
  L-Glutamate <=> L-Glutamyl 5-phosphate. ATP + L-Glutamate <=> ADP + L-Glutamyl 5-phosphate (R00239, EC 2.7.2.11). Catalysed by glutamate 5-kinase: proB (Mal65_08770).
  L-Glutamate <=> N-Acetyl-L-glutamate. Acetyl-CoA + L-Glutamate <=> CoA + N-Acetyl-L-glutamate (R00259, EC 2.3.1.1). Catalysed by amino-acid N-acetyltransferase: argA (Mal65_28400); glutamate N-acetyltransferase / amino-acid N-acetyltransferase: argJ (Mal65_21050).
  N-Acetyl-L-glutamate <=> N-Acetyl-L-glutamate 5-phosphate. ATP + N-Acetyl-L-glutamate <=> ADP + N-Acetyl-L-glutamate 5-phosphate (R02649, EC 2.7.2.8). Catalysed by acetylglutamate kinase: argB (Mal65_20690).
  Uroporphyrinogen I <=> Coproporphyrinogen I. Uroporphyrinogen I <=> Coproporphyrinogen I + 4 CO2 (R04972, EC 4.1.1.37). Catalysed by uroporphyrinogen decarboxylase: hemE_2, hemE_3.
  Coproporphyrinogen III <=> Coproporphyrin III. Coproporphyrinogen III + 3 Oxygen <=> Coproporphyrin III + 3 Hydrogen peroxide (R04178, EC 1.3.3.15). Catalysed by protoporphyrinogen/coproporphyrinogen III oxidase: hemY_2, hemY_3.
  Protoporphyrin <=> Magnesium protoporphyrin. ATP + Protoporphyrin + Magnesium cation + H2O <=> ADP + Orthophosphate + Magnesium protoporphyrin + 2 H+ (R03877, EC 6.6.1.1). Catalysed by magnesium chelatase subunit I: bchI (Mal65_49830).
  Heme <=> Heme O. Heme + H2O + trans,trans-Farnesyl diphosphate <=> Heme O + Diphosphate (R07411, EC 2.5.1.141). Catalysed by heme o synthase: ctaB2 (Mal65_49090).
  Heme O <=> Heme A. Heme O + H2O + 2 Acceptor <=> Heme A + 2 Reduced acceptor (R07412, EC 1.17.99.9). Catalysed by heme a synthase: ctaA (Mal65_49100).
  3-Phospho-D-glycerate <=> 3-Phospho-D-glyceroyl phosphate. ATP + 3-Phospho-D-glycerate <=> ADP + 3-Phospho-D-glyceroyl phosphate (R01512, EC 2.7.2.3). Catalysed by phosphoglycerate kinase: pgk (Mal65_17990).
  3-Phospho-D-glycerate <=> 3-Phosphonooxypyruvate. 3-Phospho-D-glycerate + NAD+ <=> 3-Phosphonooxypyruvate + NADH + H+ (R01513, EC 1.1.1.95). Catalysed by D-3-phosphoglycerate dehydrogenase / 2-oxoglutarate reductase: serA (Mal65_48650).
  O-Phospho-L-serine <=> 3-Phosphonooxypyruvate. O-Phospho-L-serine + 2-Oxoglutarate <=> 3-Phosphonooxypyruvate + L-Glutamate (R04173, EC 2.6.1.52). Catalysed by phosphoserine aminotransferase: serC (Mal65_48660).
  L-Homocysteine <=> L-Methionine. 5-Methyltetrahydrofolate + L-Homocysteine <=> Tetrahydrofolate + L-Methionine (R00946, EC 2.1.1.13). Catalysed by 5-methyltetrahydrofolate--homocysteine methyltransferase: metH_2 (Mal65_45660).
  2-(2'-Methylthio)ethylmalic acid <=> 3-(2'-Methylthio)ethylmalic acid (R08620, EC 4.2.1.170). Catalysed by 3-isopropylmalate/(R)-2-methylmalate dehydratase large subunit: leuC.
  2-Oxo-5-methylthiopentanoic acid <=> Homomethionine. 2-Oxo-5-methylthiopentanoic acid + L-Amino acid <=> Homomethionine + 2-Oxo acid (R08622, EC 2.6.1.-). Catalysed by branched-chain amino acid aminotransferase: dat, ilvE.
  D-Glycerate <=> 2-Phospho-D-glycerate. D-Glycerate + ATP <=> 2-Phospho-D-glycerate + ADP (R08572, EC 2.7.1.165). Catalysed by glycerate 2-kinase: ttuD (Mal65_49870).
  2-Phospho-D-glycerate <=> Phosphoenolpyruvate. 2-Phospho-D-glycerate <=> Phosphoenolpyruvate + H2O (R00658, EC 4.2.1.11). Catalysed by enolase 1/2/3: eno (Mal65_22390).
  2-Phospho-D-glycerate <=> 3-Phospho-D-glycerate (R01518, EC 5.4.2.12). Catalysed by 2,3-bisphosphoglycerate-independent phosphoglycerate mutase: gpmI (Mal65_41770); 2,3-bisphosphoglycerate-independent phosphoglycerate mutase: Mal65_23830.
  Ammonia <=> L-Glutamine. L-Glutamine + H2O <=> L-Glutamate + Ammonia (R00256, EC 3.5.1.2, 6.3.5.5). Catalysed by carbamoyl-phosphate synthase large subunit: carB; carbamoyl-phosphate synthase small subunit: carA; phosphoribosylformylglycinamidine synthase subunit PurQ / glutaminase: purQ (Mal65_47690).
  L-Proline <=> (S)-1-Pyrroline-5-carboxylate. L-Proline + NAD+ <=> (S)-1-Pyrroline-5-carboxylate + NADH + H+ (R01248, EC 1.5.1.2). Catalysed by pyrroline-5-carboxylate reductase: proC (Mal65_20680).
  L-Proline <=> (S)-1-Pyrroline-5-carboxylate. L-Proline + NADP+ <=> (S)-1-Pyrroline-5-carboxylate + NADPH + H+ (R01251, EC 1.5.1.2). Catalysed by pyrroline-5-carboxylate reductase: proC.
  L-Proline <=> (S)-1-Pyrroline-5-carboxylate. L-Proline + Quinone <=> (S)-1-Pyrroline-5-carboxylate + Hydroquinone (R01253, EC 1.5.5.2). Catalysed by RHH-type transcriptional regulator, proline utilization regulon repressor / proline dehydrogenase / delta 1-pyrroline-5-carboxylate dehydrogenase: putA (Mal65_36680).
  ATP + Glycerol <=> ADP + sn-Glycerol 3-phosphate (R00847, EC 2.7.1.30). Catalysed by glycerol kinase: glpK (Mal65_46430).
  Links D-Glyceraldehyde and D-Glycerate. D-Glyceraldehyde + NAD+ + H2O <=> D-Glycerate + NADH + H+ (R01752, EC 1.2.1.3). Catalysed by aldehyde dehydrogenase (NAD+): puuC, feaB.
  CDP-diacylglycerol <=> Phosphatidylserine. CDP-diacylglycerol + L-Serine <=> CMP + Phosphatidylserine (R01800, EC 2.7.8.8). Catalysed by CDP-diacylglycerol---serine O-phosphatidyltransferase: Mal65_39030.
  Phosphatidylserine <=> Phosphatidylethanolamine. Phosphatidylserine <=> Phosphatidylethanolamine + CO2 (R02055, EC 4.1.1.65). Catalysed by phosphatidylserine decarboxylase: Mal65_39020.
  Phosphatidate <=> CDP-diacylglycerol. CTP + Phosphatidate <=> Diphosphate + CDP-diacylglycerol (R01799, EC 2.7.7.41). Catalysed by phosphatidate cytidylyltransferase: cdsA_1 (Mal65_32680), cdsA_2 (Mal65_36820).
  1,2-Diacyl-sn-glycerol <=> Phosphatidate. ATP + 1,2-Diacyl-sn-glycerol <=> ADP + Phosphatidate (R02240, EC 2.7.1.107). Catalysed by diacylglycerol kinase (ATP): dgkA (Mal65_07910); diacylglycerol kinase (ATP): dagK (Mal65_44750).
  Phosphatidylethanolamine <=> Phosphatidyl-N-methylethanolamine. S-Adenosyl-L-methionine + Phosphatidylethanolamine <=> S-Adenosyl-L-homocysteine + Phosphatidyl-N-methylethanolamine (R02056, EC 2.1.1.17). Catalysed by phosphatidylethanolamine/phosphatidyl-N-methylethanolamine N-methyltransferase: Mal65_03870, ycgJ (Mal65_39050).
  Phosphatidyl-N-methylethanolamine <=> Phosphatidyl-N-dimethylethanolamine. S-Adenosyl-L-methionine + Phosphatidyl-N-methylethanolamine <=> S-Adenosyl-L-homocysteine + Phosphatidyl-N-dimethylethanolamine (R03424, EC 2.1.1.71). Catalysed by phosphatidylethanolamine/phosphatidyl-N-methylethanolamine N-methyltransferase: Mal65_03870, ycgJ.
  Phosphatidyl-N-dimethylethanolamine <=> Phosphatidylcholine. S-Adenosyl-L-methionine + Phosphatidyl-N-dimethylethanolamine <=> S-Adenosyl-L-homocysteine + Phosphatidylcholine (R01320, EC 2.1.1.71). Catalysed by phosphatidylethanolamine/phosphatidyl-N-methylethanolamine N-methyltransferase: Mal65_03870, ycgJ.
  ADP <=> ATP. ATP + NDP <=> ADP + Nucleoside triphosphate (R00331, EC 2.7.4.6). Catalysed by nucleoside-diphosphate kinase: ndk (Mal65_28060).
  L-Glutamate 5-semialdehyde <=> L-Glutamyl 5-phosphate. L-Glutamate 5-semialdehyde + Orthophosphate + NADP+ <=> L-Glutamyl 5-phosphate + NADPH + H+ (R03313, EC 1.2.1.41). Catalysed by glutamate-5-semialdehyde dehydrogenase: proA (Mal65_10260).
  N-Acetyl-L-glutamate 5-semialdehyde <=> N-Acetyl-L-glutamate 5-phosphate. N-Acetyl-L-glutamate 5-semialdehyde + Orthophosphate + NADP+ <=> N-Acetyl-L-glutamate 5-phosphate + NADPH + H+ (R03443, EC 1.2.1.38). Catalysed by N-acetyl-gamma-glutamyl-phosphate reductase: argC (Mal65_35030).
  sn-Glycerol 3-phosphate <=> Glycerone phosphate. sn-Glycerol 3-phosphate + FAD <=> Glycerone phosphate + FADH2 (R00848, EC 1.1.5.3). Catalysed by glycerol-3-phosphate dehydrogenase: glpD (Mal65_46440).
  D-Ribulose 5-phosphate <=> D-Xylulose 5-phosphate (R01529, EC 5.1.3.1). Catalysed by ribulose-phosphate 3-epimerase: rpe (Mal65_12880).
  2-Polyprenyl-6-methoxy-1,4-benzoquinone <=> 2-Polyprenyl-3-methyl-6-methoxy-1,4-benzoquinone. 2-Polyprenyl-6-methoxy-1,4-benzoquinone + S-Adenosyl-L-methionine <=> 2-Polyprenyl-3-methyl-6-methoxy-1,4-benzoquinone + S-Adenosyl-L-homocysteine (R08774). Catalysed by demethylmenaquinone methyltransferase / 2-methoxy-6-polyprenyl-1,4-benzoquinol methylase: ubiE_3.
  D-Fructose 6-phosphate <=> D-Fructose 1,6-bisphosphate. ATP + D-Fructose 6-phosphate <=> ADP + D-Fructose 1,6-bisphosphate (R00756, EC 2.7.1.11). Catalysed by ATP-dependent phosphofructokinase / diphosphate-dependent phosphofructokinase: pfkA1 (Mal65_23940), pfp_2 (Mal65_45020).
  D-Fructose 1,6-bisphosphate <=> Glycerone phosphate + D-Glyceraldehyde 3-phosphate (R01068, EC 4.1.2.13). Catalysed by fructose-bisphosphate aldolase, class II: fda (Mal65_41030).
  D-Glyceraldehyde 3-phosphate <=> Glycerone phosphate (R01015, EC 5.3.1.1). Catalysed by triosephosphate isomerase (TIM): Mal65_49290.
  D-Glyceraldehyde 3-phosphate <=> 3-Phospho-D-glyceroyl phosphate. D-Glyceraldehyde 3-phosphate + Orthophosphate + NAD+ <=> 3-Phospho-D-glyceroyl phosphate + NADH + H+ (R01061, EC 1.2.1.12). Catalysed by glyceraldehyde 3-phosphate dehydrogenase (phosphorylating): gapA (Mal65_12800).
  D-Glyceraldehyde 3-phosphate + D-Fructose 6-phosphate <=> D-Erythrose 4-phosphate + D-Xylulose 5-phosphate. D-Fructose 6-phosphate + D-Glyceraldehyde 3-phosphate <=> D-Erythrose 4-phosphate + D-Xylulose 5-phosphate (R01067, EC 2.2.1.1). Catalysed by transketolase: tkt (Mal65_41170).
  D-Glyceraldehyde 3-phosphate + Sedoheptulose 7-phosphate <=> D-Xylulose 5-phosphate + D-Ribose 5-phosphate. Sedoheptulose 7-phosphate + D-Glyceraldehyde 3-phosphate <=> D-Ribose 5-phosphate + D-Xylulose 5-phosphate (R01641, EC 2.2.1.1). Catalysed by transketolase: tkt.
  D-Ribose 5-phosphate <=> 5-Phospho-alpha-D-ribose 1-diphosphate. ATP + D-Ribose 5-phosphate <=> AMP + 5-Phospho-alpha-D-ribose 1-diphosphate (R01049, EC 2.7.6.1). Catalysed by ribose-phosphate pyrophosphokinase: prs (Mal65_37100).
  D-Ribose 5-phosphate <=> D-Ribulose 5-phosphate (R01056, EC 5.3.1.6). Catalysed by ribose 5-phosphate isomerase B: rpiB_1 (Mal65_32910), rpiB_2 (Mal65_49980).
  D-Glyceraldehyde 3-phosphate + Sedoheptulose 7-phosphate <=> D-Erythrose 4-phosphate + D-Fructose 6-phosphate. Sedoheptulose 7-phosphate + D-Glyceraldehyde 3-phosphate <=> D-Erythrose 4-phosphate + D-Fructose 6-phosphate (R08575, EC 2.2.1.2). Catalysed by transaldolase: tal_1 (Mal65_10700).
  D-Fructose 6-phosphate <=> D-Fructose 1,6-bisphosphate. Diphosphate + D-Fructose 6-phosphate <=> Orthophosphate + D-Fructose 1,6-bisphosphate (R00764, EC 2.7.1.90). Catalysed by diphosphate-dependent phosphofructokinase: pfp_1 (Mal65_23750); ATP-dependent phosphofructokinase / diphosphate-dependent phosphofructokinase: pfkA1, pfp_2.
  2-Oxoadipate <=> Glutaryl-CoA. 2-Oxoadipate + CoA + NAD+ <=> Glutaryl-CoA + CO2 + NADH + H+ (R01933, EC 1.2.1.-). Catalysed by dihydrolipoyl dehydrogenase: lpdA, lpd; 2-oxoglutarate dehydrogenase E2 component (dihydrolipoamide succinyltransferase): sucB.
  Indole <=> L-Tryptophan. L-Serine + Indole <=> L-Tryptophan + H2O (R00674, EC 4.2.1.20). Catalysed by tryptophan synthase alpha chain: trpA; tryptophan synthase beta chain: trpB_2; tryptophan synthase beta chain: trpB_1.
  L-Arginine <=> Agmatine. L-Arginine <=> Agmatine + CO2 (R00566, EC 4.1.1.19). Catalysed by arginine decarboxylase: speA (Mal65_06860).
  Agmatine <=> N-Carbamoylputrescine. Agmatine + H2O <=> N-Carbamoylputrescine + Ammonia (R01416, EC 3.5.3.12). Catalysed by agmatine deiminase: aguA (Mal65_13110).
  Isocitrate <=> Oxalosuccinate. Isocitrate + NADP+ <=> Oxalosuccinate + NADPH + H+ (R01899, EC 1.1.1.42). Catalysed by isocitrate dehydrogenase: icd (Mal65_50000).
  Oxalosuccinate <=> 2-Oxoglutarate. Oxalosuccinate <=> 2-Oxoglutarate + CO2 (R00268, EC 1.1.1.42). Catalysed by isocitrate dehydrogenase: icd.
  (S)-Malate <=> Fumarate. (S)-Malate <=> Fumarate + H2O (R01082, EC 4.2.1.2). Catalysed by fumarate hydratase, class II: fumC (Mal65_34740).
  D-Glucose 1-phosphate <=> alpha-D-Glucose 6-phosphate (R00959, EC 5.4.2.2). Catalysed by phosphoglucomutase: pgcA (Mal65_30130).
  alpha-D-Glucose 6-phosphate <=> beta-D-Glucose 6-phosphate (R02739, EC 5.3.1.9). Catalysed by glucose-6-phosphate isomerase: pgi (Mal65_41760).
  beta-D-Glucose 6-phosphate <=> D-Glucono-1,5-lactone 6-phosphate. beta-D-Glucose 6-phosphate + NADP+ <=> D-Glucono-1,5-lactone 6-phosphate + NADPH + H+ (R02736, EC 1.1.1.363, 1.1.1.49). Catalysed by glucose-6-phosphate 1-dehydrogenase: zwf (Mal65_34600).
  D-Glucono-1,5-lactone 6-phosphate <=> 6-Phospho-D-gluconate. D-Glucono-1,5-lactone 6-phosphate + H2O <=> 6-Phospho-D-gluconate (R02035, EC 3.1.1.31). Catalysed by 6-phosphogluconolactonase: pgl_1 (Mal65_08140); 6-phosphogluconolactonase: pgl_2 (Mal65_50260).
  6-Phospho-D-gluconate <=> D-Ribulose 5-phosphate. 6-Phospho-D-gluconate + NADP+ <=> D-Ribulose 5-phosphate + CO2 + NADPH + H+ (R01528, EC 1.1.1.44). Catalysed by 6-phosphogluconate dehydrogenase: gndA (Mal65_39540).
  6-Phospho-D-gluconate <=> D-Ribulose 5-phosphate. 6-Phospho-D-gluconate + NAD+ <=> D-Ribulose 5-phosphate + CO2 + NADH + H+ (R10221, EC 1.1.1.343). Catalysed by 6-phosphogluconate dehydrogenase: gndA.
  beta-D-Glucose 6-phosphate <=> D-Glucono-1,5-lactone 6-phosphate. beta-D-Glucose 6-phosphate + NAD+ <=> D-Glucono-1,5-lactone 6-phosphate + NADH + H+ (R10907, EC 1.1.1.363). Catalysed by glucose-6-phosphate 1-dehydrogenase: zwf.
  alpha-D-Glucose 6-phosphate <=> beta-D-Fructose 6-phosphate (R02740, EC 5.3.1.9). Catalysed by glucose-6-phosphate isomerase: pgi.
  alpha-D-Glucose 6-phosphate <=> D-Fructose 6-phosphate (R13199, EC 5.3.1.9). Catalysed by glucose-6-phosphate isomerase: pgi.
  D-Glucose 1-phosphate <=> D-Glucose 6-phosphate (R08639, EC 5.4.2.2). Catalysed by phosphoglucomutase: pgcA.
  D-Glucose 6-phosphate <=> D-Glucose. ATP + D-Glucose <=> ADP + D-Glucose 6-phosphate (R00299, EC 2.7.1.2). Catalysed by glucokinase: glcK_1 (Mal65_04000), glcK_2 (Mal65_07980), glcK_3 (Mal65_35350), glcK_4 (Mal65_47180).
  D-Glucono-1,5-lactone <=> D-Gluconic acid. D-Glucono-1,5-lactone + H2O <=> D-Gluconic acid (R01519, EC 3.1.1.17). Catalysed by gluconolactonase: gnl_1 (Mal65_18010), gnl_2 (Mal65_25230).
  D-Glucose 6-phosphate <=> D-Fructose 6-phosphate (R00771, EC 5.3.1.9). Catalysed by glucose-6-phosphate isomerase: pgi.
  1D-myo-Inositol 3-phosphate <=> myo-Inositol. 1D-myo-Inositol 3-phosphate + H2O <=> myo-Inositol + Orthophosphate (R01187, EC 3.1.3.25). Catalysed by myo-inositol-1(or 4)-monophosphatase: suhB_1 (Mal65_00310), suhB_2 (Mal65_41950).
  myo-Inositol <=> 2,4,6/3,5-Pentahydroxycyclohexanone. myo-Inositol + NAD+ <=> 2,4,6/3,5-Pentahydroxycyclohexanone + NADH + H+ (R01183, EC 1.1.1.18). Catalysed by myo-inositol 2-dehydrogenase / D-chiro-inositol 1-dehydrogenase: idhA_1 (Mal65_49000).
  Starch <=> D-Glucose 1-phosphate. Starch + Orthophosphate <=> Amylose + D-Glucose 1-phosphate (R02111, EC 2.4.1.1). Catalysed by glycogen phosphorylase: malP (Mal65_04260); 4-alpha-glucanotransferase: amyA (Mal65_01140).
  L-Homoserine <=> O-Succinyl-L-homoserine. Succinyl-CoA + L-Homoserine <=> CoA + O-Succinyl-L-homoserine (R01777, EC 2.3.1.46). Catalysed by homoserine O-acetyltransferase/O-succinyltransferase: metX (Mal65_49220).
  O-Succinyl-L-homoserine <=> Succinate + L-Cystathionine. O-Succinyl-L-homoserine + L-Cysteine <=> L-Cystathionine + Succinate (R03260, EC 2.5.1.48). Catalysed by cystathionine gamma-synthase: metB (Mal65_26500), metC (Mal65_26510).
  Succinate <=> Succinyl-CoA. ATP + Succinate + CoA <=> ADP + Orthophosphate + Succinyl-CoA (R00405, EC 6.2.1.5). Catalysed by succinyl-CoA synthetase alpha subunit: sucD_2 (Mal65_38440); succinyl-CoA synthetase beta subunit: sucC (Mal65_38430).
  Succinate <=> Fumarate. Quinone + Succinate <=> Hydroquinone + Fumarate (R02164, EC 1.3.5.1). Catalysed by succinate dehydrogenase flavoprotein subunit: frdA (Mal65_34190); succinate dehydrogenase iron-sulfur subunit: frdB (Mal65_34200); succinate dehydrogenase cytochrome b subunit: sdhC (Mal65_34180).
  L-Threonine <=> Glycine. L-Threonine <=> Glycine + Acetaldehyde (R00751, EC 4.1.2.48). Catalysed by threonine aldolase: ltaA (Mal65_46670).
  Fe-coproporphyrin III <=> Coproporphyrin III. Fe-coproporphyrin III + 2 H+ <=> Coproporphyrin III + Fe2+ (R11329, EC 4.99.1.9). Catalysed by protoporphyrin/coproporphyrin ferrochelatase: hemH.
  Aminofructose 6-phosphate <=> Iminoerythrose 4-phosphate. Aminofructose 6-phosphate + D-Ribose 5-phosphate <=> Iminoerythrose 4-phosphate + Sedoheptulose 7-phosphate (R06590, EC 2.2.1.1). Catalysed by transketolase: tkt.
  4,4'-Diaponeurosporene <=> 4,4'-Diaponeurosporenic acid. 4,4'-Diaponeurosporene + 3 Reduced acceptor + 3 Oxygen <=> 4,4'-Diaponeurosporenic acid + 3 Acceptor + 4 H2O (R07654). Catalysed by diapolycopene oxygenase: crtP (Mal65_22990).
  4,4'-Diapolycopene <=> 4,4'-Diapolycopenedial. 4,4'-Diapolycopene + 4 Reduced acceptor + 4 Oxygen <=> 4,4'-Diapolycopenedial + 4 Acceptor + 6 H2O (R09671, EC 1.14.99.44). Catalysed by diapolycopene oxygenase: crtP.
  AMP <=> ADP. ATP + AMP <=> 2 ADP (R00127, EC 2.7.4.3). Catalysed by adenylate kinase: adk_1 (Mal65_10840), adk_2 (Mal65_38070).
  IMP <=> 1-(5'-Phosphoribosyl)-5-formamido-4-imidazolecarboxamide. IMP + H2O <=> 1-(5'-Phosphoribosyl)-5-formamido-4-imidazolecarboxamide (R01127, EC 3.5.4.10). Catalysed by phosphoribosylaminoimidazolecarboxamide formyltransferase / IMP cyclohydrolase: purH (Mal65_00730).
  IMP <=> Xanthosine 5'-phosphate. IMP + NAD+ + H2O <=> Xanthosine 5'-phosphate + NADH + H+ (R01130, EC 1.1.1.205). Catalysed by IMP dehydrogenase: guaB_1 (Mal65_33010).
  Xanthosine 5'-phosphate <=> Xanthine. Xanthosine 5'-phosphate + Diphosphate <=> Xanthine + 5-Phospho-alpha-D-ribose 1-diphosphate (R02142, EC 2.4.2.8). Catalysed by hypoxanthine phosphoribosyltransferase: hpt (Mal65_31800).
  Xanthosine 5'-phosphate <=> Xanthosine. Xanthosine 5'-phosphate + H2O <=> Xanthosine + Orthophosphate (R02719, EC 3.1.3.5). Catalysed by 5'/3'-nucleotidase: surE (Mal65_41180).
  Xanthosine <=> Xanthine. Xanthosine + Orthophosphate <=> Xanthine + alpha-D-Ribose 1-phosphate (R02297, EC 2.4.2.1). Catalysed by purine-nucleoside phosphorylase: punA_1 (Mal65_03750), punA_2 (Mal65_03770).
  Sulfate <=> Adenylyl sulfate. ATP + Sulfate <=> Diphosphate + Adenylyl sulfate (R00529, EC 2.7.7.4). Catalysed by bifunctional enzyme CysN/CysC: cysNC (Mal65_33760); sulfate adenylyltransferase subunit 2: cysD (Mal65_33770).
  L-Asparagine <=> L-Aspartate. ATP + L-Aspartate + L-Glutamine + H2O <=> AMP + Diphosphate + L-Asparagine + L-Glutamate (R00578, EC 6.3.5.4). Catalysed by asparagine synthase (glutamine-hydrolysing): asnB (Mal65_00820), asnH (Mal65_04680).
  N-Acetylornithine <=> L-Ornithine. N-Acetylornithine + H2O <=> Acetate + L-Ornithine (R00669, EC 3.5.1.16). Catalysed by acetylornithine deacetylase: argE (Mal65_07040).
  (S)-Lactate <=> Pyruvate. (S)-Lactate + NAD+ <=> Pyruvate + NADH + H+ (R00703, EC 1.1.1.27). Catalysed by L-lactate dehydrogenase: ldh (Mal65_05020).
  Ethanol <=> Acetaldehyde. Ethanol + NADP+ <=> Acetaldehyde + NADPH + H+ (R00746, EC 1.1.1.2). Catalysed by alcohol dehydrogenase (NADP+): Mal65_53180; alcohol/geraniol dehydrogenase (NADP+): ahr (Mal65_20030).
  5-Phosphoribosylamine <=> 5-Phospho-alpha-D-ribose 1-diphosphate. 5-Phosphoribosylamine + Diphosphate + L-Glutamate <=> L-Glutamine + 5-Phospho-alpha-D-ribose 1-diphosphate + H2O (R01072, EC 2.4.2.14). Catalysed by amidophosphoribosyltransferase: purF (Mal65_08780).
  L-Leucine <=> 4-Methyl-2-oxopentanoate. L-Leucine + 2-Oxoglutarate <=> 4-Methyl-2-oxopentanoate + L-Glutamate (R01090, EC 2.6.1.42). Catalysed by branched-chain amino acid aminotransferase: dat, ilvE.
  alpha-D-Glucose <=> beta-D-Glucose (R01602, EC 5.1.3.3). Catalysed by aldose 1-epimerase: mro_1 (Mal65_01570), mro_2 (Mal65_09290), mro_3 (Mal65_28160), mro_4 (Mal65_53110), mro_5 (Mal65_53160).
  beta-D-Glucose <=> beta-D-Glucose 6-phosphate. ATP + beta-D-Glucose <=> ADP + beta-D-Glucose 6-phosphate (R01600, EC 2.7.1.2). Catalysed by glucokinase: glcK_1, glcK_2, glcK_3, glcK_4.
  Apo-[acyl-carrier protein] <=> Acyl-carrier protein. CoA + Apo-[acyl-carrier protein] <=> Adenosine 3',5'-bisphosphate + Acyl-carrier protein (R01625, EC 2.7.8.7). Catalysed by holo-[acyl-carrier protein] synthase: acpS (Mal65_26410).
  alpha-D-Glucose <=> alpha-D-Glucose 6-phosphate. ATP + alpha-D-Glucose <=> ADP + alpha-D-Glucose 6-phosphate (R01786, EC 2.7.1.2). Catalysed by glucokinase: glcK_1, glcK_2, glcK_3, glcK_4.
  N-Acetylornithine <=> N-Acetyl-L-glutamate 5-semialdehyde. N-Acetylornithine + 2-Oxoglutarate <=> N-Acetyl-L-glutamate 5-semialdehyde + L-Glutamate (R02283, EC 2.6.1.11). Catalysed by acetylornithine/N-succinyldiaminopimelate aminotransferase: argD_2 (Mal65_20700).
  Prunasin <=> Mandelonitrile. Prunasin + H2O <=> Mandelonitrile + D-Glucose (R02558, EC 3.2.1.21). Catalysed by beta-glucosidase: bglX.
  Prunasin <=> Amygdalin. Prunasin + D-Glucose <=> Amygdalin + H2O (R02985, EC 3.2.1.21). Catalysed by beta-glucosidase: bglX.
  5-Phosphoribosylamine <=> 5'-Phosphoribosylglycinamide. ATP + 5-Phosphoribosylamine + Glycine <=> ADP + Orthophosphate + 5'-Phosphoribosylglycinamide (R04144, EC 6.3.4.13). Catalysed by phosphoribosylamine---glycine ligase: purD (Mal65_49140).
  5'-Phosphoribosylglycinamide <=> 5'-Phosphoribosyl-N-formylglycinamide. 10-Formyltetrahydrofolate + 5'-Phosphoribosylglycinamide <=> Tetrahydrofolate + 5'-Phosphoribosyl-N-formylglycinamide (R04325, EC 2.1.2.2). Catalysed by phosphoribosylglycinamide formyltransferase 1: purN (Mal65_23150).
  5'-Phosphoribosyl-N-formylglycinamide <=> 2-(Formamido)-N1-(5'-phosphoribosyl)acetamidine. ATP + 5'-Phosphoribosyl-N-formylglycinamide + L-Glutamine + H2O <=> ADP + Orthophosphate + 2-(Formamido)-N1-(5'-phosphoribosyl)acetamidine + L-Glutamate (R04463, EC 6.3.5.3). Catalysed by phosphoribosylformylglycinamidine synthase subunit PurQ / glutaminase: purQ; phosphoribosylformylglycinamidine synthase subunit PurSL: purL (Mal65_00110).
  2-(Formamido)-N1-(5'-phosphoribosyl)acetamidine <=> Aminoimidazole ribotide. ATP + 2-(Formamido)-N1-(5'-phosphoribosyl)acetamidine <=> ADP + Orthophosphate + Aminoimidazole ribotide (R04208, EC 6.3.3.1). Catalysed by phosphoribosylformylglycinamidine cyclo-ligase: purM (Mal65_31630).
  Aminoimidazole ribotide <=> 5-Carboxyamino-1-(5-phospho-D-ribosyl)imidazole. ATP + Aminoimidazole ribotide + HCO3- <=> ADP + Orthophosphate + 5-Carboxyamino-1-(5-phospho-D-ribosyl)imidazole (R07404, EC 6.3.4.18). Catalysed by 5-(carboxyamino)imidazole ribonucleotide synthase: purK (Mal65_38300).
  5-Carboxyamino-1-(5-phospho-D-ribosyl)imidazole <=> 1-(5-Phospho-D-ribosyl)-5-amino-4-imidazolecarboxylate (R07405, EC 5.4.99.18). Catalysed by 5-(carboxyamino)imidazole ribonucleotide mutase: purE (Mal65_38310).
  1-(5-Phospho-D-ribosyl)-5-amino-4-imidazolecarboxylate <=> 1-(5'-Phosphoribosyl)-5-amino-4-(N-succinocarboxamide)-imidazole. ATP + 1-(5-Phospho-D-ribosyl)-5-amino-4-imidazolecarboxylate + L-Aspartate <=> ADP + Orthophosphate + 1-(5'-Phosphoribosyl)-5-amino-4-(N-succinocarboxamide)-imidazole (R04591, EC 6.3.2.6). Catalysed by phosphoribosylaminoimidazole-succinocarboxamide synthase: purC (Mal65_44350).
  1-(5'-Phosphoribosyl)-5-amino-4-(N-succinocarboxamide)-imidazole <=> 1-(5'-Phosphoribosyl)-5-amino-4-imidazolecarboxamide. 1-(5'-Phosphoribosyl)-5-amino-4-(N-succinocarboxamide)-imidazole <=> Fumarate + 1-(5'-Phosphoribosyl)-5-amino-4-imidazolecarboxamide (R04559, EC 4.3.2.2). Catalysed by adenylosuccinate lyase: purB (Mal65_46610).
  1-(5'-Phosphoribosyl)-5-amino-4-imidazolecarboxamide <=> 1-(5'-Phosphoribosyl)-5-formamido-4-imidazolecarboxamide. 10-Formyltetrahydrofolate + 1-(5'-Phosphoribosyl)-5-amino-4-imidazolecarboxamide <=> Tetrahydrofolate + 1-(5'-Phosphoribosyl)-5-formamido-4-imidazolecarboxamide (R04560, EC 2.1.2.3). Catalysed by phosphoribosylaminoimidazolecarboxamide formyltransferase / IMP cyclohydrolase: purH.
  2-Octaprenyl-6-methoxy-1,4-benzoquinone <=> 2-Octaprenyl-3-methyl-6-methoxy-1,4-benzoquinone. 2-Octaprenyl-6-methoxy-1,4-benzoquinone + S-Adenosyl-L-methionine <=> 2-Octaprenyl-3-methyl-6-methoxy-1,4-benzoquinone + S-Adenosyl-L-homocysteine (R04990). Catalysed by demethylmenaquinone methyltransferase / 2-methoxy-6-polyprenyl-1,4-benzoquinol methylase: ubiE_3.
  Diplopterol <=> Squalene. Squalene + H2O <=> Diplopterol (R07323, EC 4.2.1.129). Catalysed by squalene-hopene/tetraprenyl-beta-curcumene cyclase: sqhC (Mal65_29790).
  UDP-glucose <=> D-Glucose 1-phosphate. UTP + D-Glucose 1-phosphate <=> Diphosphate + UDP-glucose (R00289, EC 2.7.7.9). Catalysed by UTP--glucose-1-phosphate uridylyltransferase: gtaB (Mal65_07220).
  D-Fructose <=> D-Fructose 6-phosphate. ATP + D-Fructose <=> ADP + D-Fructose 6-phosphate (R00760, EC 2.7.1.4). Catalysed by fructokinase: iolC_1 (Mal65_39100).
  UDP-glucose <=> Sucrose 6'-phosphate. UDP-glucose + D-Fructose 6-phosphate <=> UDP + Sucrose 6'-phosphate (R00766, EC 2.4.1.14). Catalysed by sucrose-phosphate synthase: mfpsA_1 (Mal65_31260).
  Sucrose <=> D-Fructose. Sucrose + H2O <=> D-Fructose + D-Glucose (R00801, EC 3.2.1.20). Catalysed by alpha-glucosidase: Mal65_22150, Mal65_31460.
  Prephytoene diphosphate <=> all-trans-Phytoene + Diphosphate (R07270, EC 2.5.1.32). Catalysed by 15-cis-phytoene synthase: crtB_1.
  Enzyme N6-(dihydrolipoyl)lysine + NAD+ <=> Enzyme N6-(lipoyl)lysine + NADH + H+ (R07618, EC 1.8.1.4). Catalysed by dihydrolipoyl dehydrogenase: lpdA, lpd.

## Other genes on the map
  ppdK (Mal65_38540): Pyruvate, phosphate dikinase [K01006; EC 2.7.9.1]
  Mal65_40010: N-carbamoyl-D-amino acid hydrolase [K12251; EC 3.5.1.53]

## Modules complete in this genome
  Lysine biosynthesis, DAP aminotransferase pathway, aspartate => lysine (M00527)
  Valine/isoleucine biosynthesis, pyruvate => valine / 2-oxobutanoate => isoleucine (M00019)
  Cysteine biosynthesis, serine => cysteine (M00021)
  Shikimate pathway, phosphoenolpyruvate + erythrose-4P => chorismate (M00022)
  Tryptophan biosynthesis, chorismate => tryptophan (M00023)
  Phenylalanine biosynthesis, chorismate => phenylpyruvate => phenylalanine (M00024)
  Histidine biosynthesis, PRPP => histidine (M00026)
  Pantothenate biosynthesis, valine/L-aspartate => pantothenate (M00119)
  Lycopene biosynthesis, geranylgeranyl-PP => lycopene (M00097)
  Leucine biosynthesis, 2-oxoisovalerate => 2-oxoisocaproate (M00432)
